One subsystem of AGORA2 Enterococcus faecalis B1843, a genome-scale metabolic model of Enterococcus faecalis B1843, version 2.01: 9 reactions and 10 genes.

reaction | equation | compartment | EC | gene rule | PMID
tRNA uracil 4-sulfurtransferase | Adenylyl-[ThiS protein] + S-sulfanylcysteine-[IscS protein] + NADPH <-> AMP + HS-[IscS protein] + NADP+ + Thiocarboxy-[ThiS protein] | cytosol | - | 1157352.3.2715_15.peg | -
thiazole phosphate synthesis | ATP + L-cysteine + 1-deoxy-D-xylulose 5-phosphate + L-tyrosine -> 4-Hydroxy-benzyl alcohol + 4-Methyl-5-(2-phosphoethyl)-thiazole + L-alanine + AMP + CO2 + H2O + H+ + Diphosphate | cytosol | - | unknown genes and (S9M_RS16045 or S9M_RS14090) | -
thiamine-phosphate diphosphorylase | 2-Methyl-4-amino-5-hydroxymethylpyrimidine diphosphate + 4-Methyl-5-(2-phosphoethyl)-thiazole + H+ -> Diphosphate + Thiamin monophosphate | cytosol | 2.5.1.3 | S9M_RS17005 | -
Thiamine-phosphate diphosphorylase | 2-Methyl-4-amino-5-hydroxymethylpyrimidine diphosphate + 4-Methyl-5-[2-(phosphonooxy)ethyl]-1,3-thiazole-2-carboxylate + 2 H+ <-> CO2 + Diphosphate + Thiamin monophosphate | cytosol | - | 1157352.3.2565_5.peg | -
Thiamin Pyrophosphokinase (Ec 2.7.6.2) | ATP + Thiamin -> AMP + H+ + Thiamine diphosphate | cytosol | 2.7.6.2 | S9M_RS19685 | -
thiaminase | H2O + Thiamin -> 4-Amino-5-hydroxymethyl-2-methylpyrimidine + 4-Methyl-5-(2-hydroxyethyl)-thiazole + H+ | cytosol | 3.5.99.2 | S9M_RS16960 | -
hydroxymethylpyrimidine kinase (ATP) | 4-Amino-5-hydroxymethyl-2-methylpyrimidine + ATP -> 4-Amino-2-methyl-5-phosphomethylpyrimidine + ADP + H+ | cytosol | 2.7.1.49 | S9M_RS17000 | -
phosphomethylpyrimidine kinase | 4-Amino-2-methyl-5-phosphomethylpyrimidine + ATP -> 2-Methyl-4-amino-5-hydroxymethylpyrimidine diphosphate + ADP | cytosol | 2.7.4.7 | 1157352.3.2564_18.peg | -
hydroxyethylthiazole kinase | 4-Methyl-5-(2-hydroxyethyl)-thiazole + ATP -> 4-Methyl-5-(2-phosphoethyl)-thiazole + ADP + H+ | cytosol | 2.7.1.50 | S9M_RS17010 | -

Subsystem: Thiamine metabolism